panAcinetobacter_johnsonii (opencobra/cobratoolbox): Glyoxylate and dicarboxylate metabolism
Organism: an organism or community that the file does not name
11 reactions and 13 genes.

reaction | equation | compartment | EC | gene rule | PMID
FDH: Formate Dehydrogenase | Formate + NAD+ → CO2 + NADH | cytosol | 1.2.1.2 | (g.2448.peg.474 or g.2448.peg.513) or g.2448.peg.361 | -
GCALDL: Glycoaldehyde:CO2 ligase | CO2 + glycolaldehyde → H+ + 3-hydroxypyruvate | cytosol | - | g.2448.peg.2832 or g.2448.peg.2633 | -
HPYRI: hydroxypyruvate isomerase | 3-hydroxypyruvate ⇌ 2-Hydroxy-3-oxopropanoate | cytosol | 5.3.1.22 | g.2448.peg.678 | -
TRSARr: tartronate semialdehyde reductase | 2-Hydroxy-3-oxopropanoate + H+ + NADH ⇌ D-glycerate + NAD+ | cytosol | 1.1.1, 1.1.1.60 | g.2448.peg.250 or g.2448.peg.250 | -
TRSARry: tartronate semialdehyde reductase, NADP | 2-Hydroxy-3-oxopropanoate + H+ + NADPH ⇌ D-glycerate + NADP+ | cytosol | - | g.2448.peg.250 or g.2448.peg.250 | -
GLFRDO: glu-L[c]:ferredoxin oxidoreductase (transaminating) | Oxidized ferredoxin + 2 L-glutamate ⇌ 2-Oxoglutarate + Reduced ferredoxin + L-glutamine | cytosol | - | 575586.4.peg.2237 | -
GLXS: Glyoxylate synthase, reversible | CoA + H+ + L-malate ⇌ Acetyl-CoA + glyoxylate + H2O | cytosol | - | 575586.4.peg.2202 | -
GLXO1: Glyoxylate Oxidase | glyoxylate + H2O + NAD+ → 2 H+ + NADH + oxalate(2-) | cytosol | - | g.2448.peg.1441 | -
GLYCLTDx: Glycolate dehydrogenase (NAD) | glyoxylate + H+ + NADH → glycolate + NAD+ | cytosol | 1.1.1.26, 1.1.1.29, 1.1.1.79 | (g.2448.peg.828 and g.2448.peg.828) or g.2448.peg.828 | -
GLYCLTDy: Glycolate Dehydrogenase (NADP) | glyoxylate + H+ + NADPH → glycolate + NADP+ | cytosol | 1.1.1.79 | g.2448.peg.828 and g.2448.peg.828 | -
PGLYCP: Phosphoglycolate Phosphatase | 2-phosphonatoglycolate(3-) + H2O → glycolate + phosphate | cytosol | 3.1.3.18 | g.2448.peg.274 or g.2448.peg.3062 | -